bin78.mdl (vicru93/Community-scale-metabolic-modelling-in-AD): Transport, Inner Membrane
Organism: an organism or community that the file does not name
3 reactions and 2 genes.
The model file names no subsystems; reactions are grouped by the subsystem or pathway that their identifiers have in BiGG, VMH, KEGG or MetaCyc, so a group may be only a fragment of its pathway.

1. D-alanyl-D-alanine (DalaDala) transport via ABC system (periplasm) (rxn08098_c0), EC 3.6.3.23
   H2O [cytosol] + ATP [cytosol] + Ala-Ala [extracellular space] -> ADP [cytosol] + Phosphate [cytosol] + H+ [cytosol] + Ala-Ala [cytosol]
   Genes: bin78.fa_assembly.RAST.CDS.961 and bin78.fa_assembly.RAST.CDS.718
   MetaNetX MNXR95677

2. formate transport in via proton symport (rxn05559_c0)
   Formate [extracellular space] + H+ [extracellular space] <-> Formate [cytosol] + H+ [cytosol]
   MetaNetX MNXR99621

3. Transport of a-ketoglutarate, extracellular (rxn05493_c0), EC 2.A.1.6.-
   2-Oxoglutarate [extracellular space] + H+ [extracellular space] -> 2-Oxoglutarate [cytosol] + H+ [cytosol]
   MetaNetX MNXR95661

Genes: bin78.fa_assembly.RAST.CDS.961, bin78.fa_assembly.RAST.CDS.718